One subsystem of Model Exported from COBRA Toolbox (hongzhonglu/yeast_GEM_multi_omics_analysis), a genome-scale metabolic model of Saccharomyces cerevisiae S288C: 7 reactions and 11 genes.

1. aldehyde dehydrogenase (2-phenylethanol, NAD)
   H+ + NADH + phenylacetaldehyde => 2-phenylethanol + NAD  (cytoplasm)
   Genes: ADH5 or SFA1 or ADH1

2. aldehyde dehydrogenase (2-phenylethanol, NAD)
   H+ + NADH + phenylacetaldehyde => 2-phenylethanol + NAD  (cytoplasm)
   Genes: ADH4 or ADH3

3. aldehyde dehydrogenase (2-phenylethanol, NADP)
   H+ + NADPH + phenylacetaldehyde => 2-phenylethanol + NADP(+)  (cytoplasm)
   Genes: ADH7 or ADH6

4. aldehyde dehydrogenase (phenylacetaldehyde, NAD)
   H2O + NAD + phenylacetaldehyde => 2 H+ + NADH + phenylacetic acid  (cytoplasm)
   Genes: ALD3 or ALD2

5. R06790
   H+ + phenylacetic acid => 4-hydroxyphenyl acetate  (cytoplasm)
   Note: metabolites observed in metabolomics data (PR #156) | MetaNetX ID curated (PR #220)

6. D-amino-acid N-acetyltransferase HPA3 (DNT) (EC 2.3.1.36) (EC 2.3.1.48) (Histone and other protein acetyltransferase 3)
   acetyl-CoA + [protein]-L-lysine <=> CoA + H+ + [protein]-N(6)-acetyl-L-lysine  (cytoplasm)
   Genes: HPA3
   Note: added after new annotation (PR #142)

7. D-phenylalanine N-acetyltransferase
   acetyl-CoA + D-phenylalanine => CoA + N-acetyl-D-phenylalanine  (cytoplasm)
   Genes: HPA3 or HPA2
   Note: New rxns from databases curation (PR #304)

Subsystem: Phenylalanine metabolism